One subsystem of AGORA2 Escherichia coli 2854350, a genome-scale metabolic model of Escherichia coli 2854350, version 2.01: 17 reactions and 14 genes.

reaction | equation | compartment | EC | gene rule | PMID
Dimethylallyl-diphosphate:aspulvinone-E dimethylallyltransferase | Aspulvinone E + 2 Dimethylallyl diphosphate <=> Aspulvinone H + 2 Diphosphate | cytosol | - | EC2854350_RS23575 | -
1-deoxy-D-xylulose 5-phosphate synthase | Glyceraldehyde 3-phosphate + H+ + Pyruvate => CO2 + 1-deoxy-D-xylulose 5-phosphate | cytosol | 4.1.3.37 | 1125636.3.633.peg | -
1-deoxy-D-xylulose reductoisomerase, reversible | 1-deoxy-D-xylulose 5-phosphate + H+ + NADPH <=> 2-C-methyl-D-erythritol 4-phosphate + NADP+ | cytosol | 1.1.1.267 | EC2854350_RS02475 or WP_001398641.1 | -
2-C-methyl-D-erythritol 4-phosphate cytidylyltransferase | 2-C-methyl-D-erythritol 4-phosphate + CTP + H+ => 4-(cytidine 5-diphospho)-2-C-methyl-D-erythritol + Diphosphate | cytosol | 2.7.7.60 | EC2854350_RS16875 or WP_000246138.1 | -
4-(cytidine 5-diphospho)-2-C-methyl-D-erythritol kinase | 4-(cytidine 5-diphospho)-2-C-methyl-D-erythritol + ATP => 2-phospho-4-(cytidine 5-diphospho)-2-C-methyl-D-erythritol + ADP + H+ | cytosol | 2.7.1.148 | EC2854350_RS08745 | -
2-C-methyl-D-erythritol 2,4-cyclodiphosphate synthase | 2-phospho-4-(cytidine 5-diphospho)-2-C-methyl-D-erythritol => 2-C-methyl-D-erythritol 2,4-cyclodiphosphate + CMP | cytosol | 4.6.1.12 | EC2854350_RS16870 or WP_001219242.1 | -
2C-methyl-D-erythritol 2,4 cyclodiphosphate dehydratase | 2-C-methyl-D-erythritol 2,4-cyclodiphosphate + NADH => 1-hydroxy-2-methyl-2-(E)-butenyl 4-diphosphate + H2O + NAD+ | cytosol | 1.17.7.1 | EC2854350_RS15570 | -
1-hydroxy-2-methyl-2-(E)-butenyl 4-diphosphate reductase (ipdp) | 1-hydroxy-2-methyl-2-(E)-butenyl 4-diphosphate + H+ + NADH => H2O + Isopentenyl diphosphate + NAD+ | cytosol | 1.17.1.2 | - | -
geranylgeranyltranstransferase | 2-trans,6-trans,10-trans-geranylgeranyl diphosphate(3-) + Isopentenyl diphosphate => all-trans-Pentaprenyl diphosphate + Diphosphate | cytosol | 2.5.1.81 | EC2854350_RS19270 | -
trans-pentaprenyltranstransferase | Isopentenyl diphosphate + all-trans-Pentaprenyl diphosphate => all-trans-Hexaprenyl diphosphate + Diphosphate | cytosol | 2.5.1.90 | EC2854350_RS19270 | -
trans-hexaprenyltranstransferase | all-trans-Hexaprenyl diphosphate + Isopentenyl diphosphate => all-trans-Heptaprenyl diphosphate + Diphosphate | cytosol | 2.5.1.30 | EC2854350_RS19270 | -
all-trans-Heptaprenyltransferase | all-trans-Heptaprenyl diphosphate + Isopentenyl diphosphate => all-trans-Octaprenyl diphosphate + Diphosphate | cytosol | 2.5.1.90 | EC2854350_RS19270 | -
prenyl transferase | Farnesyl diphosphate + 4 Isopentenyl diphosphate => all-trans-Heptaprenyl diphosphate + 4 Diphosphate | cytosol | 2.5.1.30 | - | -
dimethylallyl-diphosphate:leachianone-G 2-dimethylallyltransferase | Dimethylallyl diphosphate + Leachianone G <=> Diphosphate + Sophoraflavanone G | cytosol | - | EC2854350_RS24245 | -
dimethylallyl-diphosphate:naringenin 8-dimethylallyltransferase | Dimethylallyl diphosphate + Naringenin <=> Flavaprenin + Diphosphate | cytosol | - | EC2854350_RS22985 | -
S-prenyl-L-cysteine:oxygen oxidoreductase | H2O + O2 + Prenyl-L-cysteine => L-cysteine + Hydrogen peroxide + Prenal | cytosol | - | WP_001295196.1 | -
solanesyl-diphosphate:4-hydroxybenzoate nonaprenyltransferase | 4-hydroxybenzoate + all-trans-Nonaprenyl diphosphate; solanesyl diphosphate <=> Nonaprenyl-4-hydroxybenzoate + Diphosphate | cytosol | - | EC2854350_RS23575 | -

Subsystem: Terpenoid backbone biosynthesis